# Cardiolipin Biosynthesis CL(10:0/i-12:0/i-21:0/24:0) (SMP0180612, PW182304)

Organism: Homo sapiens
Category: Metabolic

## Description
Cardiolipin (CL) is an important component of the inner mitochondrial membrane where it constitutes about 20% of the total lipid composition. It is essential for the optimal function of numerous enzymes that are involved in mitochondrial energy metabolism (Wikipedia). Cardiolipin biosynthesis occurs mainly in the mitochondria, but there also exists an alternative synthesis route for CDP-diacylglycerol that takes place in the endoplasmic reticulum. This second route may supplement this pathway. All membrane-localized enzymes are coloured dark green in the image. First, dihydroxyacetone phosphate (or glycerone phosphate) from glycolysis is used by the cytosolic enzyme glycerol-3-phosphate dehydrogenase [NAD(+)] to synthesize sn-glycerol 3-phosphate. Second, the mitochondrial outer membrane enzyme glycerol-3-phosphate acyltransferase esterifies an acyl-group to the sn-1 position of sn-glycerol 3-phosphate to form 1-acyl-sn-glycerol 3-phosphate (lysophosphatidic acid or LPA). Third, the enzyme 1-acyl-sn-glycerol-3-phosphate acyltransferase converts LPA into phosphatidic acid (PA or 1,2-diacyl-sn-glycerol 3-phosphate) by esterifying an acyl-group to the sn-2 position of the glycerol backbone. PA is then transferred to the inner mitochondrial membrane to continue cardiolipin synthesis. Fourth, magnesium-dependent phosphatidate cytidylyltransferase catalyzes the conversion of PA into CDP-diacylglycerol. Fifth, CDP-diacylglycerol--glycerol-3-phosphate 3-phosphatidyltransferase synthesizes phosphatidylglycerophosphate (PGP). Sixth, phosphatidylglycerophosphatase and protein-tyrosine phosphatase dephosphorylates PGP to form phosphatidylglycerol (PG). Last, cardiolipin synthase catalyzes the synthesis of cardiolipin by transferring a phosphatidyl group from a second CDP-diacylglycerol to PG. It requires a divalent metal cation cofactor.

## References
PMID 16678169, PMID 21173190, PMID 22409430, PMID 18238778, PMID 24549054, PMID 7772607, PMID 14702039, PMID 17974005